Valine, leucine, and isoleucine metabolism in Escherichia coli (genome 562.58460)
Subsystem of BiGGr 562_58460, a genome-scale metabolic model of Escherichia coli (genome 562.58460). It holds 16 reactions and 16 genes.
The model file names no subsystems; reactions are grouped by the subsystem or pathway that their identifiers have in BiGG, VMH, KEGG or MetaCyc, so a group may be only a fragment of its pathway.

1. 3-isopropylmalate dehydrogenase, EC 1.1.1.85
   (2R,3S)-3-isopropylmalate(2-) + NAD(1-) -> (2S)-2-isopropyl-3-oxosuccinate(2-) + hydron + NADH(2-)  (cytosol)
   Genes: OEPKEBMM_03688 or OEPKEBMM_01906

2. 2-Oxo-4-methyl-3-carboxypentanoate decarboxylation, EC 1.1.1.85
   (2S)-2-isopropyl-3-oxosuccinate(2-) + hydron -> 4-methyl-2-oxopentanoate + CO2  (cytosol)
   Genes: none (spontaneous)

3. leucine transaminase (irreversible), EC 2.6.1.42, 2.6.1.6, 2.6.1.67
   4-methyl-2-oxopentanoate + L-glutamate(1-) -> 2-oxoglutarate(2-) + L-leucine zwitterion  (cytosol)
   Genes: OEPKEBMM_04388 or OEPKEBMM_04097

4. isoleucine transaminase, EC 2.6.1.42
   2-oxoglutarate(2-) + L-isoleucine zwitterion <-> (S)-3-methyl-2-oxovalerate + L-glutamate(1-)  (cytosol)
   Genes: OEPKEBMM_04388

5. valine transaminase, EC 2.6.1.42, 2.6.1.6
   2-oxoglutarate(2-) + L-valine zwitterion <-> 3-methyl-2-oxobutanoate + L-glutamate(1-)  (cytosol)
   Genes: OEPKEBMM_04388

6. 2-isopropylmalate synthase, EC 2.3.3.13
   3-methyl-2-oxobutanoate + acetyl-CoA(4-) + H2O -> (2S)-2-isopropylmalate(2-) + coenzyme A(4-) + hydron  (cytosol)
   Genes: OEPKEBMM_03687

7. 2-isopropylmalate hydratase, EC 4.2.1.33
   2-isopropylmaleate(2-) + H2O <-> (2S)-2-isopropylmalate(2-)  (cytosol)
   Genes: OEPKEBMM_03690 and OEPKEBMM_03689

8. 2-aceto-2-hydroxybutanoate synthase, EC 2.2.1.6
   2-oxobutanoate + hydron + pyruvate -> (S)-2-acetyl-2-hydroxybutanoate + CO2  (cytosol)
   Genes: (OEPKEBMM_00030 and OEPKEBMM_00029) or (OEPKEBMM_03685 and OEPKEBMM_03684)

9. ketol-acid reductoisomerase (2-Acetolactate), EC 1.1.1.86
   (S)-2-acetyl-2-hydroxybutanoate + hydron + NADPH(4-) <-> (2R,3R)-2,3-dihydroxy-3-methylpentanoate + NADP(3-)  (cytosol)
   Genes: OEPKEBMM_04384

10. Dihydroxy-acid dehydratase (2,3-dihydroxy-3-methylpentanoate), EC 4.2.1.9
   (2R,3R)-2,3-dihydroxy-3-methylpentanoate -> (S)-3-methyl-2-oxovalerate + H2O  (cytosol)
   Genes: OEPKEBMM_04387

11. ketol-acid reductoisomerase (2,3-dihydroxy-3-methylbutanoate), EC 1.1.1.383, 1.1.1.86
   (R)-2,3-dihydroxy-3-methylbutanoate + NADP(3-) <-> (2S)-2-hydroxy-2-methyl-3-oxobutanoate + hydron + NADPH(4-)  (cytosol)
   Genes: OEPKEBMM_04384

12. acetolactate synthase, EC 2.2.1.6
   hydron + 2 pyruvate -> (2S)-2-hydroxy-2-methyl-3-oxobutanoate + CO2  (cytosol)
   Genes: (OEPKEBMM_03685 and OEPKEBMM_03684) or (OEPKEBMM_00030 and OEPKEBMM_00029)

13. Valine-pyruvate aminotransferase, EC 2.6.1.66
   3-methyl-2-oxobutanoate + L-alanine <-> pyruvate + L-valine zwitterion  (cytosol)
   Genes: OEPKEBMM_00134

14. dihydroxy-acid dehydratase (2,3-dihydroxy-3-methylbutanoate), EC 4.2.1.9
   (R)-2,3-dihydroxy-3-methylbutanoate -> 3-methyl-2-oxobutanoate + H2O  (cytosol)
   Genes: OEPKEBMM_04387

15. 3-isopropylmalate dehydratase, EC 4.2.1.33
   (2R,3S)-3-isopropylmalate(2-) <-> 2-isopropylmaleate(2-) + H2O  (cytosol)
   Genes: OEPKEBMM_03690 and OEPKEBMM_03689

16. L-threonine deaminase, EC 4.3.1.19
   L-threonine zwitterion -> 2-oxobutanoate + ammonium  (cytosol)
   Genes: OEPKEBMM_04386 or OEPKEBMM_00608

Genes: OEPKEBMM_04388, OEPKEBMM_03690, OEPKEBMM_03689, OEPKEBMM_00030, OEPKEBMM_00029, OEPKEBMM_03685, OEPKEBMM_03684, OEPKEBMM_04387, OEPKEBMM_04097, OEPKEBMM_03688, OEPKEBMM_01906, OEPKEBMM_04384, OEPKEBMM_03687, OEPKEBMM_04386, OEPKEBMM_00608, OEPKEBMM_00134